Pathway: Microbial metabolism in diverse environments - Paracrocinitomix mangrovi
KEGG pathway crm01120
Organism: Paracrocinitomix mangrovi (Prokaryotes > Bacteria > Bacteroidota > Paracrocinitomix)
Projected from a reference pathway through KEGG orthologs, so not all of it need apply to this organism.
Class: Pathway map

Pentose phosphate pathway, non-oxidative phase, fructose-6P => ribose-5P (module M00007, complete in this genome):
Step 1: D-Fructose 6-phosphate + D-Glyceraldehyde 3-phosphate <=> D-Erythrose 4-phosphate + D-Xylulose 5-phosphate (R01067, EC 2.2.1.1). Catalysed by transketolase: K6119_03090, K6119_03100.
Step 2: D-Erythrose 4-phosphate + D-Fructose 6-phosphate <=> Sedoheptulose 7-phosphate + D-Glyceraldehyde 3-phosphate. Sedoheptulose 7-phosphate + D-Glyceraldehyde 3-phosphate <=> D-Erythrose 4-phosphate + D-Fructose 6-phosphate (R08575, EC 2.2.1.2). Catalysed by transaldolase: fsa (K6119_17440).
Step 3: Sedoheptulose 7-phosphate + D-Glyceraldehyde 3-phosphate <=> D-Ribose 5-phosphate + D-Xylulose 5-phosphate (R01641, EC 2.2.1.1). Catalysed by transketolase: K6119_03090, K6119_03100.
Step 4: D-Xylulose 5-phosphate <=> D-Ribulose 5-phosphate. D-Ribulose 5-phosphate <=> D-Xylulose 5-phosphate (R01529, EC 5.1.3.1). Catalysed by ribulose-phosphate 3-epimerase: K6119_01605, rpe (K6119_04460).
Step 5: D-Ribulose 5-phosphate <=> D-Ribose 5-phosphate. D-Ribose 5-phosphate <=> D-Ribulose 5-phosphate (R01056, EC 5.3.1.6). Catalysed by ribose 5-phosphate isomerase B: rpiB (K6119_12560).

Reductive pentose phosphate cycle (Calvin cycle) (module M00165, partly present):
Step 1: CO2 + D-Ribulose 1,5-bisphosphate <=> 3-Phospho-D-glycerate. Reaction R00024. No gene is listed for this step.
Step 2: 3-Phospho-D-glycerate <=> 3-Phospho-D-glyceroyl phosphate. ATP + 3-Phospho-D-glycerate <=> ADP + 3-Phospho-D-glyceroyl phosphate (R01512, EC 2.7.2.3). Catalysed by phosphoglycerate kinase: K6119_06805.
Step 3: 3-Phospho-D-glyceroyl phosphate <=> D-Glyceraldehyde 3-phosphate. D-Glyceraldehyde 3-phosphate + Orthophosphate + NAD+ <=> 3-Phospho-D-glyceroyl phosphate + NADH + H+ (R01061, EC 1.2.1.12). Catalysed by glyceraldehyde 3-phosphate dehydrogenase (phosphorylating): K6119_02525, gap (K6119_02975).
Step 4: D-Glyceraldehyde 3-phosphate <=> Glycerone phosphate (R01015, EC 5.3.1.1). Catalysed by triosephosphate isomerase (TIM): tpiA (K6119_17835).
Step 5: D-Glyceraldehyde 3-phosphate + Glycerone phosphate <=> D-Fructose 1,6-bisphosphate. D-Fructose 1,6-bisphosphate <=> Glycerone phosphate + D-Glyceraldehyde 3-phosphate (R01068, EC 4.1.2.13). Catalysed by fructose-bisphosphate aldolase, class I: K6119_18840.
Step 6: D-Fructose 1,6-bisphosphate <=> D-Fructose 6-phosphate. D-Fructose 1,6-bisphosphate + H2O <=> D-Fructose 6-phosphate + Orthophosphate (R00762, EC 3.1.3.11). Catalysed by fructose-1,6-bisphosphatase I: fbp (K6119_09190).
Step 7: D-Fructose 6-phosphate + D-Glyceraldehyde 3-phosphate <=> D-Erythrose 4-phosphate + D-Xylulose 5-phosphate. Reaction R01067 (K6119_03090, K6119_03100), as in step 1 of module M00007.
Step 8: D-Erythrose 4-phosphate + Glycerone phosphate <=> Sedoheptulose 1,7-bisphosphate. Sedoheptulose 1,7-bisphosphate <=> Glycerone phosphate + D-Erythrose 4-phosphate (R01829, EC 4.1.2.13). Catalysed by fructose-bisphosphate aldolase, class I: K6119_18840.
Step 9: From the product of step 7: D-Erythrose 4-phosphate + D-Fructose 6-phosphate <=> Sedoheptulose 7-phosphate + D-Glyceraldehyde 3-phosphate. Reaction R08575 (fsa), as in step 2 of module M00007.
Step 10: From the product of step 8: Sedoheptulose 1,7-bisphosphate <=> Sedoheptulose 7-phosphate. Reaction R01845. No gene is listed for this step.
Step 11: Sedoheptulose 7-phosphate + D-Glyceraldehyde 3-phosphate <=> D-Ribose 5-phosphate + D-Xylulose 5-phosphate. Reaction R01641 (K6119_03090, K6119_03100), as in step 3 of module M00007.
Step 12: D-Ribose 5-phosphate <=> D-Ribulose 5-phosphate. Reaction R01056 (rpiB), as in step 5 of module M00007.
Step 13: From the product of step 11: D-Xylulose 5-phosphate <=> D-Ribulose 5-phosphate. Reaction R01529 (K6119_01605, rpe), as in step 4 of module M00007.
Step 14: D-Ribulose 5-phosphate <=> D-Ribulose 1,5-bisphosphate. Reaction R01523. No gene is listed for this step.

Reductive citrate cycle (Arnon-Buchanan cycle) (module M00173, partly present):
Step 1: Acetyl-CoA <=> Pyruvate. Reaction R01196 or R10866. No gene is listed for this step.
Step 2: Pyruvate <=> Phosphoenolpyruvate. ATP + Pyruvate + H2O <=> AMP + Phosphoenolpyruvate + Orthophosphate (R00199, EC 2.7.9.2). Catalysed by pyruvate, water dikinase: K6119_10930.
Step 3: Phosphoenolpyruvate <=> Oxaloacetate. Reaction R00345. No gene is listed for this step.
Step 4: Oxaloacetate <=> (S)-Malate. (S)-Malate + NAD+ <=> Oxaloacetate + NADH + H+ (R00342, EC 1.1.1.37). Catalysed by malate dehydrogenase: mdh (K6119_19055).
Step 5: (S)-Malate <=> Fumarate. (S)-Malate <=> Fumarate + H2O (R01082, EC 4.2.1.2). Catalysed by fumarate hydratase, class II: fumC (K6119_08365).
Step 6: Fumarate <=> Succinate. Quinone + Succinate <=> Hydroquinone + Fumarate (R02164, EC 1.3.5.1). Catalysed by succinate dehydrogenase flavoprotein subunit: K6119_08720; succinate dehydrogenase iron-sulfur subunit: K6119_08715; succinate dehydrogenase cytochrome b subunit: K6119_08725.
Step 7: Succinate <=> Succinyl-CoA. ATP + Succinate + CoA <=> ADP + Orthophosphate + Succinyl-CoA (R00405, EC 6.2.1.5). Catalysed by succinyl-CoA synthetase alpha subunit: sucD (K6119_01680); succinyl-CoA synthetase beta subunit: sucC (K6119_03495).
Step 8: Succinyl-CoA <=> 2-Oxoglutarate. Reaction R01197. No gene is listed for this step.
Step 9: 2-Oxoglutarate <=> Isocitrate. Isocitrate + NADP+ <=> 2-Oxoglutarate + CO2 + NADPH + H+ (R00267, EC 1.1.1.42). Catalysed by isocitrate dehydrogenase: K6119_08440.
Step 10: Isocitrate <=> cis-Aconitate. Isocitrate <=> cis-Aconitate + H2O (R01900, EC 4.2.1.3). Catalysed by aconitate hydratase A / 2-methylisocitrate dehydratase: K6119_03700.
Step 11: cis-Aconitate <=> Citrate. Citrate <=> cis-Aconitate + H2O (R01325, EC 4.2.1.3). Catalysed by aconitate hydratase A / 2-methylisocitrate dehydratase: K6119_03700.
Step 12: Citrate <=> (3S)-Citryl-CoA. Reaction R01322. No gene is listed for this step.
Step 13: (3S)-Citryl-CoA <=> Oxaloacetate + Acetyl-CoA. Reaction R00354. No gene is listed for this step.

Pentose phosphate pathway (Pentose phosphate cycle) (module M00004, partly present):
Step 1: beta-D-Glucose 6-phosphate <=> D-Glucono-1,5-lactone 6-phosphate. Reaction R02736 or R10907. No gene is listed for this step.
Step 2: D-Glucono-1,5-lactone 6-phosphate <=> 6-Phospho-D-gluconate. Reaction R02035. No gene is listed for this step.
Step 3: 6-Phospho-D-gluconate <=> D-Ribulose 5-phosphate. Reaction R01528 or R10221. No gene is listed for this step.
Step 4: D-Ribulose 5-phosphate <=> D-Xylulose 5-phosphate. Reaction R01529 (K6119_01605, rpe), as in step 4 of module M00007.
Step 5: From the product of step 3: D-Ribulose 5-phosphate <=> D-Ribose 5-phosphate. Reaction R01056 (rpiB), as in step 5 of module M00007.
Step 6: D-Ribose 5-phosphate + D-Xylulose 5-phosphate <=> Sedoheptulose 7-phosphate + D-Glyceraldehyde 3-phosphate. Reaction R01641 (K6119_03090, K6119_03100), as in step 3 of module M00007.
Step 7: Sedoheptulose 7-phosphate + D-Glyceraldehyde 3-phosphate <=> D-Erythrose 4-phosphate + D-Fructose 6-phosphate. Reaction R08575 (fsa), as in step 2 of module M00007.
Step 8: D-Erythrose 4-phosphate + D-Xylulose 5-phosphate <=> D-Fructose 6-phosphate + D-Glyceraldehyde 3-phosphate. Reaction R01067 (K6119_03090, K6119_03100), as in step 1 of module M00007.
Step 9: D-Fructose 6-phosphate <=> alpha-D-Glucose 6-phosphate. alpha-D-Glucose 6-phosphate <=> D-Fructose 6-phosphate (R13199, EC 5.3.1.9). Catalysed by glucose/mannose-6-phosphate isomerase: K6119_12690.
Step 10: alpha-D-Glucose 6-phosphate <=> beta-D-Glucose 6-phosphate (R02739, EC 5.3.1.9). Catalysed by glucose/mannose-6-phosphate isomerase: K6119_12690.

Phenylacetate degradation, phenylaxetate => acetyl-CoA/succinyl-CoA (module M00878, partly present):
Step 1: Phenylacetic acid <=> Phenylacetyl-CoA. Reaction R02539. No gene is listed for this step.
Step 2: Phenylacetyl-CoA <=> 2-(1,2-Epoxy-1,2-dihydrophenyl)acetyl-CoA. Phenylacetyl-CoA + Oxygen + NADPH + H+ <=> 2-(1,2-Epoxy-1,2-dihydrophenyl)acetyl-CoA + H2O + NADP+ (R09838, EC 1.14.13.149). Catalysed by ring-1,2-phenylacetyl-CoA epoxidase subunit PaaA: paaA (K6119_06235); ring-1,2-phenylacetyl-CoA epoxidase subunit PaaB: paaB (K6119_06240); ring-1,2-phenylacetyl-CoA epoxidase subunit PaaC: paaC (K6119_06245); ring-1,2-phenylacetyl-CoA epoxidase subunit PaaD: paaJ (K6119_06250); ring-1,2-phenylacetyl-CoA epoxidase subunit PaaE: K6119_00155.
Step 3: 2-(1,2-Epoxy-1,2-dihydrophenyl)acetyl-CoA <=> 2-Oxepin-2(3H)-ylideneacetyl-CoA (R09837, EC 5.3.3.18). Catalysed by 2-(1,2-epoxy-1,2-dihydrophenyl)acetyl-CoA isomerase: K6119_04615.
Step 4: 2-Oxepin-2(3H)-ylideneacetyl-CoA <=> 3-Oxo-5,6-dehydrosuberyl-CoA semialdehyde. 2-Oxepin-2(3H)-ylideneacetyl-CoA + H2O <=> 3-Oxo-5,6-dehydrosuberyl-CoA semialdehyde (R09836, EC 3.3.2.12). Catalysed by oxepin-CoA hydrolase / 3-oxo-5,6-dehydrosuberyl-CoA semialdehyde dehydrogenase: paaZ (K6119_08320).
Step 5: 3-Oxo-5,6-dehydrosuberyl-CoA semialdehyde <=> 3-Oxo-5,6-dehydrosuberyl-CoA. 3-Oxo-5,6-dehydrosuberyl-CoA semialdehyde + NADP+ + H2O <=> 3-Oxo-5,6-dehydrosuberyl-CoA + NADPH + H+ (R09820, EC 1.2.1.91). Catalysed by oxepin-CoA hydrolase / 3-oxo-5,6-dehydrosuberyl-CoA semialdehyde dehydrogenase: paaZ.
Step 6: 3-Oxo-5,6-dehydrosuberyl-CoA <=> 5-Carboxy-2-pentenoyl-CoA. 3-Oxo-5,6-dehydrosuberyl-CoA + CoA <=> 5-Carboxy-2-pentenoyl-CoA + Acetyl-CoA (R09839, EC 2.3.1.223). Catalysed by 2-(1,2-epoxy-1,2-dihydrophenyl)acetyl-CoA isomerase: K6119_04615.
Step 7: 5-Carboxy-2-pentenoyl-CoA <=> (3S)-3-Hydroxyadipyl-CoA. Reaction R06942. No gene is listed for this step.
Step 8: (3S)-3-Hydroxyadipyl-CoA <=> 3-Oxoadipyl-CoA. (3S)-3-Hydroxyadipyl-CoA + NAD+ <=> 3-Oxoadipyl-CoA + NADH + H+ (R06941, EC 1.1.1.157). Catalysed by 3-hydroxybutyryl-CoA dehydrogenase: K6119_03240, K6119_04605.
Step 9: 3-Oxoadipyl-CoA <=> Succinyl-CoA. Succinyl-CoA + Acetyl-CoA <=> CoA + 3-Oxoadipyl-CoA (R00829, EC 2.3.1.16, 2.3.1.174). Catalysed by acetyl-CoA acyltransferase: K6119_05595; 3-oxoadipyl-CoA thiolase: K6119_02650.

Coenzyme M biosynthesis (module M00358, partly present):
Step 1: Phosphoenolpyruvate <=> (2R)-O-Phospho-3-sulfolactate. (2R)-O-Phospho-3-sulfolactate <=> Sulfite + Phosphoenolpyruvate (R07476, EC 4.4.1.19). Catalysed by phosphosulfolactate synthase: K6119_06110.
Step 2: (2R)-O-Phospho-3-sulfolactate <=> (2R)-3-Sulfolactate. (2R)-O-Phospho-3-sulfolactate + H2O <=> (2R)-3-Sulfolactate + Orthophosphate (R05789, EC 3.1.3.71). Catalysed by 2-phosphosulfolactate phosphatase: K6119_03215.
Step 3: (2R)-3-Sulfolactate <=> 3-Sulfopyruvate. (2R)-3-Sulfolactate + NAD+ <=> 3-Sulfopyruvate + NADH + H+ (R07136, EC 1.1.1.37). Catalysed by malate dehydrogenase: mdh.
Step 4: 3-Sulfopyruvate <=> Sulfoacetaldehyde. Reaction R05774. No gene is listed for this step.
Step 5: Sulfoacetaldehyde <=> Coenzyme M. Reaction R09153. No gene is listed for this step.

Further reactions:
* Acetyl-CoA <=> Malonyl-CoA. ATP + Acetyl-CoA + HCO3- <=> ADP + Orthophosphate + Malonyl-CoA (R00742, EC 6.4.1.2). Catalysed by acetyl-CoA carboxylase, biotin carboxylase subunit: K6119_03745, accC (K6119_14055); acetyl-CoA carboxylase carboxyl transferase subunit alpha: K6119_02875; acetyl-CoA carboxylase carboxyl transferase subunit beta: accD (K6119_18835); acetyl-CoA carboxylase biotin carboxyl carrier protein: accB (K6119_14045).
* Propanoyl-CoA <=> (S)-Methylmalonyl-CoA. ATP + Propanoyl-CoA + HCO3- <=> ADP + Orthophosphate + (S)-Methylmalonyl-CoA (R01859, EC 6.4.1.3). Catalysed by propionyl-CoA carboxylase beta subunit: K6119_13395.
* (S)-Methylmalonyl-CoA <=> (R)-Methylmalonyl-CoA. (R)-Methylmalonyl-CoA <=> (S)-Methylmalonyl-CoA (R02765, EC 5.1.99.1). Catalysed by methylmalonyl-CoA/ethylmalonyl-CoA epimerase: mce (K6119_11605).
* (R)-Methylmalonyl-CoA <=> Succinyl-CoA (R00833, EC 5.4.99.2). Catalysed by methylmalonyl-CoA mutase: scpA (K6119_18240), K6119_18245.
* (S)-3-Hydroxybutanoyl-CoA <=> Acetoacetyl-CoA. (S)-3-Hydroxybutanoyl-CoA + NAD+ <=> Acetoacetyl-CoA + NADH + H+ (R01975, EC 1.1.1.35). Catalysed by 3-hydroxyacyl-CoA dehydrogenase: K6119_05605.
* Acetoacetyl-CoA <=> Acetyl-CoA. 2 Acetyl-CoA <=> CoA + Acetoacetyl-CoA (R00238, EC 2.3.1.16, 2.3.1.9). Catalysed by acetyl-CoA C-acetyltransferase: K6119_03900; acetyl-CoA acyltransferase: K6119_05595.
* 2-Hydroxymuconate semialdehyde <=> 2-Hydroxymuconate. 2-Hydroxymuconate semialdehyde + NAD+ + H2O <=> 2-Hydroxymuconate + NADH + H+ (R02762, EC 1.2.1.85). Catalysed by aminomuconate-semialdehyde/2-hydroxymuconate-6-semialdehyde dehydrogenase: K6119_14505.
* 2-Hydroxy-5-methyl-cis,cis-muconic semialdehyde <=> 2-Hydroxy-5-methyl-cis,cis-muconate. 2-Hydroxy-5-methyl-cis,cis-muconic semialdehyde + NAD+ + H2O <=> 2-Hydroxy-5-methyl-cis,cis-muconate + NADH + H+ (R05353, EC 1.2.1.85). Catalysed by aminomuconate-semialdehyde/2-hydroxymuconate-6-semialdehyde dehydrogenase: K6119_14505.
* (2S)-Ethylmalonyl-CoA <=> (2R)-Ethylmalonyl-CoA (R09979, EC 5.1.99.1). Catalysed by methylmalonyl-CoA/ethylmalonyl-CoA epimerase: mce.
* Oxaloacetate + Acetyl-CoA <=> Citrate. Citrate + CoA <=> Acetyl-CoA + H2O + Oxaloacetate (R00351, EC 2.3.3.1). Catalysed by citrate synthase: K6119_02660.
* Isocitrate <=> Oxalosuccinate. Isocitrate + NADP+ <=> Oxalosuccinate + NADPH + H+ (R01899, EC 1.1.1.42). Catalysed by isocitrate dehydrogenase: K6119_08440.
* Oxalosuccinate <=> 2-Oxoglutarate. Oxalosuccinate <=> 2-Oxoglutarate + CO2 (R00268, EC 1.1.1.42). Catalysed by isocitrate dehydrogenase: K6119_08440.
* 2-Oxoglutarate <=> L-Glutamate. L-Glutamate + NADP+ + H2O <=> 2-Oxoglutarate + Ammonia + NADPH + H+ (R00248, EC 1.4.1.4). Catalysed by glutamate dehydrogenase (NADP+): gdhA (K6119_07330).
* (S)-2-Hydroxyglutarate <=> 2-Oxoglutarate. (S)-2-Hydroxyglutarate + Quinone <=> 2-Oxoglutarate + Hydroquinone (R12217, EC 1.1.5.13). Catalysed by (S)-2-hydroxyglutarate dehydrogenase: lhgO (K6119_03765).
* Glutaryl-CoA <=> Crotonoyl-CoA. Glutaryl-CoA + Electron-transferring flavoprotein <=> Crotonoyl-CoA + Reduced electron-transferring flavoprotein + CO2 (R02488, EC 1.3.8.6). Catalysed by glutaryl-CoA dehydrogenase: K6119_08925.
* L-2-Aminoadipate 6-semialdehyde <=> L-2-Aminoadipate (R13037). Catalysed by L-aminoadipate-semialdehyde dehydrogenase: K6119_13415.
* Glycine <=> L-Serine. 5,10-Methylenetetrahydrofolate + Glycine + H2O <=> Tetrahydrofolate + L-Serine (R00945, EC 2.1.2.1). Catalysed by glycine hydroxymethyltransferase: K6119_17670.
* 2-Phospho-D-glycerate <=> Phosphoenolpyruvate. 2-Phospho-D-glycerate <=> Phosphoenolpyruvate + H2O (R00658, EC 4.2.1.11). Catalysed by enolase 1/2/3: eno (K6119_06385).
* Acetate <=> Acetyl-CoA. ATP + Acetate + CoA <=> AMP + Diphosphate + Acetyl-CoA (R00235, EC 6.2.1.1). Catalysed by acetyl-CoA synthetase: acs (K6119_16685).
* Formate + Tetrahydrofolate <=> 10-Formyltetrahydrofolate. Tetrahydrofolate + Formate + ATP <=> ADP + Orthophosphate + 10-Formyltetrahydrofolate (R00943, EC 6.3.4.3). Catalysed by formate--tetrahydrofolate ligase: K6119_02965.
* 10-Formyltetrahydrofolate <=> 5,10-Methenyltetrahydrofolate. 5,10-Methenyltetrahydrofolate + H2O <=> 10-Formyltetrahydrofolate + H+ (R01655, EC 3.5.4.9). Catalysed by methylenetetrahydrofolate dehydrogenase (NADP+) / methenyltetrahydrofolate cyclohydrolase: folD (K6119_00775).
* 5,10-Methenyltetrahydrofolate <=> 5,10-Methylenetetrahydrofolate. 5,10-Methylenetetrahydrofolate + NADP+ <=> 5,10-Methenyltetrahydrofolate + NADPH (R01220, EC 1.5.1.5). Catalysed by methylenetetrahydrofolate dehydrogenase (NADP+) / methenyltetrahydrofolate cyclohydrolase: folD.
* L-Aspartate <=> 4-Phospho-L-aspartate. ATP + L-Aspartate <=> ADP + 4-Phospho-L-aspartate (R00480, EC 2.7.2.4). Catalysed by aspartate kinase: K6119_13935.
* 4-Phospho-L-aspartate <=> L-Aspartate 4-semialdehyde. L-Aspartate 4-semialdehyde + Orthophosphate + NADP+ <=> 4-Phospho-L-aspartate + NADPH + H+ (R02291, EC 1.2.1.11). Catalysed by aspartate-semialdehyde dehydrogenase: K6119_14070.
* D-Fructose 6-phosphate <=> D-Fructose 1,6-bisphosphate. ATP + D-Fructose 6-phosphate <=> ADP + D-Fructose 1,6-bisphosphate (R00756, EC 2.7.1.11). Catalysed by 6-phosphofructokinase 1: pfkA (K6119_05890).
* Oxaloacetate <=> Phosphoenolpyruvate. ATP + Oxaloacetate <=> ADP + Phosphoenolpyruvate + CO2 (R00341, EC 4.1.1.49). Catalysed by phosphoenolpyruvate carboxykinase (ATP): pckA (K6119_00070).
* (S)-Malate <=> Pyruvate + CO2. (S)-Malate + NADP+ <=> Pyruvate + CO2 + NADPH + H+ (R00216, EC 1.1.1.40). Catalysed by malate dehydrogenase (oxaloacetate-decarboxylating)(NADP+): K6119_14215.
* Sulfate <=> Adenylyl sulfate. ATP + Sulfate <=> Diphosphate + Adenylyl sulfate (R00529, EC 2.7.7.4). Catalysed by sulfate adenylyltransferase subunit 1: K6119_18760; sulfate adenylyltransferase subunit 2: K6119_18755.
* 3'-Phosphoadenylyl sulfate <=> Sulfite. Thioredoxin + 3'-Phosphoadenylyl sulfate <=> Thioredoxin disulfide + Sulfite + Adenosine 3',5'-bisphosphate (R02021, EC 1.8.4.8). Catalysed by phosphoadenosine phosphosulfate reductase: K6119_18750.
* (Z)-But-2-ene-1,2,3-tricarboxylate <=> (2S,3R)-3-Hydroxybutane-1,2,3-tricarboxylate. (2S,3R)-3-Hydroxybutane-1,2,3-tricarboxylate <=> (Z)-But-2-ene-1,2,3-tricarboxylate + H2O (R04425, EC 4.2.1.99). Catalysed by aconitate hydratase A / 2-methylisocitrate dehydratase: K6119_03700.
* Acetaldehyde <=> Acetate. Acetaldehyde + NADP+ + H2O <=> Acetate + NADPH + H+ (R00711, EC 1.2.1.-). Catalysed by aldehyde dehydrogenase: K6119_16630.
* Fumarate + Acetoacetate <=> 4-Fumarylacetoacetate. Acetoacetate + Fumarate <=> 4-Fumarylacetoacetate + H2O (R01364, EC 3.7.1.2). Catalysed by fumarylacetoacetase: fahA (K6119_05685).
* Pyruvate <=> Phosphoenolpyruvate. ATP + Pyruvate <=> ADP + Phosphoenolpyruvate (R00200, EC 2.7.1.40). Catalysed by pyruvate kinase: pyk (K6119_14095).
* Pyruvate <=> Acetyl-CoA. Pyruvate + CoA + NAD+ <=> Acetyl-CoA + CO2 + NADH + H+ (R00209, EC 1.2.1.104). Catalysed by pyruvate dehydrogenase E1 component subunit alpha: pdhA (K6119_06860); pyruvate dehydrogenase E1 component subunit beta: K6119_14380; dihydrolipoyl dehydrogenase: K6119_00205, lpdA (K6119_00985), lpdA (K6119_05920); pyruvate dehydrogenase E2 component (dihydrolipoyllysine-residue acetyltransferase): K6119_06865.
* (S)-3-Hydroxybutanoyl-CoA <=> Acetoacetyl-CoA. (S)-3-Hydroxybutanoyl-CoA + NADP+ <=> Acetoacetyl-CoA + NADPH + H+ (R01976, EC 1.1.1.157). Catalysed by 3-hydroxybutyryl-CoA dehydrogenase: K6119_03240, K6119_04605.
* 2-Oxoglutarate <=> Succinyl-CoA. 2-Oxoglutarate + CoA + NAD+ <=> Succinyl-CoA + CO2 + NADH + H+ (R08549, EC 1.2.1.105). Catalysed by 2-oxoglutarate dehydrogenase E1 component: K6119_13950; dihydrolipoyl dehydrogenase: K6119_00205, lpdA; 2-oxoglutarate dehydrogenase E2 component (dihydrolipoamide succinyltransferase): K6119_06005, odhB (K6119_13955).
* L-Glutamate <=> L-Glutamyl-tRNA(Glu). tRNA(Glu) + L-Glutamate + ATP <=> L-Glutamyl-tRNA(Glu) + Diphosphate + AMP (R05578, EC 6.1.1.17). Catalysed by glutamyl-tRNA synthetase: gltX (K6119_12485).
* L-Glutamyl-tRNA(Glu) <=> (S)-4-Amino-5-oxopentanoate. L-Glutamyl-tRNA(Glu) + NADPH + H+ <=> (S)-4-Amino-5-oxopentanoate + tRNA(Glu) + NADP+ (R04109, EC 1.2.1.70). Catalysed by glutamyl-tRNA reductase: hemA (K6119_13730).
* (S)-4-Amino-5-oxopentanoate <=> 5-Aminolevulinate. 5-Aminolevulinate <=> (S)-4-Amino-5-oxopentanoate (R02272, EC 5.4.3.8). Catalysed by glutamate-1-semialdehyde 2,1-aminomutase: hemL (K6119_11765).
* 5-Aminolevulinate <=> Porphobilinogen. 2 5-Aminolevulinate <=> Porphobilinogen + 2 H2O (R00036, EC 4.2.1.24). Catalysed by porphobilinogen synthase: hemB (K6119_04730).
* Porphobilinogen <=> Hydroxymethylbilane. 4 Porphobilinogen + H2O <=> Hydroxymethylbilane + 4 Ammonia (R00084, EC 2.5.1.61). Catalysed by hydroxymethylbilane synthase: hemC (K6119_13735).
* Hydroxymethylbilane <=> Uroporphyrinogen III. Hydroxymethylbilane <=> Uroporphyrinogen III + H2O (R03165, EC 4.2.1.75). Catalysed by uroporphyrinogen-III synthase: K6119_08935, K6119_13740.
* 3-Phospho-D-glycerate <=> 3-Phosphonooxypyruvate. 3-Phospho-D-glycerate + NAD+ <=> 3-Phosphonooxypyruvate + NADH + H+ (R01513, EC 1.1.1.95). Catalysed by D-3-phosphoglycerate dehydrogenase / 2-oxoglutarate reductase: K6119_04455, K6119_05830.
* D-Ribose 5-phosphate <=> 5-Phospho-alpha-D-ribose 1-diphosphate. ATP + D-Ribose 5-phosphate <=> AMP + 5-Phospho-alpha-D-ribose 1-diphosphate (R01049, EC 2.7.6.1). Catalysed by ribose-phosphate pyrophosphokinase: K6119_11855, prs (K6119_13605).
* L-Serine <=> 5,10-Methylenetetrahydromethanopterin. L-Serine + 5,6,7,8-Tetrahydromethanopterin <=> 5,10-Methylenetetrahydromethanopterin + Glycine + H2O (R09099, EC 2.1.2.1). Catalysed by glycine hydroxymethyltransferase: K6119_17670.
* 2-Phospho-D-glycerate <=> 3-Phospho-D-glycerate (R01518, EC 5.4.2.12). Catalysed by 2,3-bisphosphoglycerate-independent phosphoglycerate mutase: gpmI (K6119_08395).
* alpha-D-Glucose 6-phosphate <=> beta-D-Fructose 6-phosphate (R02740, EC 5.3.1.9). Catalysed by glucose/mannose-6-phosphate isomerase: K6119_12690.
* Homogentisate <=> 4-Maleylacetoacetate. Homogentisate + Oxygen <=> 4-Maleylacetoacetate (R02519, EC 1.13.11.5). Catalysed by homogentisate 1,2-dioxygenase: K6119_14330.
* Formate <=> CO2. Formate + NAD+ <=> H+ + CO2 + NADH (R00519, EC 1.17.1.9). Catalysed by formate dehydrogenase major subunit: fdhF (K6119_02780); formate dehydrogenase iron-sulfur subunit: K6119_02765.
* D-Gluconic acid <=> 2-Keto-D-gluconic acid. D-Gluconic acid + FAD <=> 2-Keto-D-gluconic acid + FADH2 (R01741, EC 1.1.99.3). Catalysed by gluconate 2-dehydrogenase gamma chain: K6119_06040.
* L-Aspartate 4-semialdehyde <=> (2S,4S)-4-Hydroxy-2,3,4,5-tetrahydrodipicolinate. L-Aspartate 4-semialdehyde + Pyruvate <=> (2S,4S)-4-Hydroxy-2,3,4,5-tetrahydrodipicolinate + H2O (R10147, EC 4.3.3.7). Catalysed by 4-hydroxy-tetrahydrodipicolinate synthase: dapA (K6119_19390).
* 3-Hydroxypimeloyl-CoA <=> 3-Oxopimeloyl-CoA. 3-Hydroxypimeloyl-CoA + NAD+ <=> 3-Oxopimeloyl-CoA + NADH + H+ (R05305, EC 1.1.1.35). Catalysed by 3-hydroxyacyl-CoA dehydrogenase: K6119_05605.
* 3-Oxopimeloyl-CoA <=> Glutaryl-CoA. 3-Oxopimeloyl-CoA + CoA <=> Glutaryl-CoA + Acetyl-CoA (R05586, EC 2.3.1.16). Catalysed by acetyl-CoA acyltransferase: K6119_05595.
* Xanthine <=> Urate. Xanthine + NAD+ + H2O <=> Urate + NADH + H+ (R02103, EC 1.17.1.4). Catalysed by xanthine dehydrogenase small subunit: K6119_10180; xanthine dehydrogenase large subunit: K6119_10185.
* Ammonia <=> L-Glutamine. ATP + L-Glutamate + Ammonia <=> ADP + Orthophosphate + L-Glutamine (R00253, EC 6.3.1.2). Catalysed by glutamine synthetase: K6119_01470.
* 3'-Phosphoadenylyl sulfate <=> Adenylyl sulfate. 3'-Phosphoadenylyl sulfate + H2O <=> Adenylyl sulfate + Orthophosphate (R00508, EC 3.1.3.7). Catalysed by 3'(2'), 5'-bisphosphate nucleotidase: K6119_07800; bifunctional oligoribonuclease and PAP phosphatase NrnA: K6119_19375.
* O-Succinyl-L-homoserine + Hydrogen sulfide <=> L-Homocysteine + Succinate (R01288, EC 2.5.1.-). Catalysed by O-succinylhomoserine sulfhydrylase: K6119_01530.
* Hydrogen sulfide <=> Polysulfide. n Hydrogen sulfide + n Quinone <=> Polysulfide + n Hydroquinone (R10152, EC 1.8.5.4). Catalysed by sulfide:quinone oxidoreductase: K6119_15900.
* Thiosulfate <=> Sulfite. Thiosulfate + Cyanide ion <=> Sulfite + Thiocyanate (R01931, EC 2.8.1.1). Catalysed by thiosulfate sulfurtransferase: K6119_19245.
* UDP-glucose <=> UDP-glucuronate. UDP-glucose + H2O + 2 NAD+ <=> UDP-glucuronate + 2 NADH + 2 H+ (R00286, EC 1.1.1.22). Catalysed by UDPglucose 6-dehydrogenase: K6119_07355.
* D-Fructose 1-phosphate <=> Glycerone phosphate. D-Fructose 1-phosphate <=> Glycerone phosphate + D-Glyceraldehyde (R02568, EC 4.1.2.13). Catalysed by fructose-bisphosphate aldolase, class I: K6119_18840.
* D-Glucose 1-phosphate <=> alpha-D-Glucose. D-Glucose 1-phosphate + H2O <=> alpha-D-Glucose + Orthophosphate (R00947, EC 3.1.3.10). Catalysed by glucose-1-phosphatase: K6119_10090.
* beta-D-Glucose <=> beta-D-Glucose 6-phosphate. ATP + beta-D-Glucose <=> ADP + beta-D-Glucose 6-phosphate (R01600, EC 2.7.1.2). Catalysed by glucokinase: K6119_00915.
* alpha-D-Glucose <=> alpha-D-Glucose 6-phosphate. ATP + alpha-D-Glucose <=> ADP + alpha-D-Glucose 6-phosphate (R01786, EC 2.7.1.2). Catalysed by glucokinase: K6119_00915.
* Pyridoxamine <=> Pyridoxal. Pyridoxamine + H2O + Oxygen <=> Pyridoxal + Ammonia + Hydrogen peroxide (R01710, EC 1.4.3.5). Catalysed by pyridoxamine 5'-phosphate oxidase: pdxH (K6119_03520).
* Pyridoxine <=> Pyridoxal. Pyridoxine + Oxygen <=> Pyridoxal + Hydrogen peroxide (R01711, EC 1.4.3.5). Catalysed by pyridoxamine 5'-phosphate oxidase: pdxH.
* L-Threonine <=> Glycine. L-Threonine <=> Glycine + Acetaldehyde (R00751, EC 4.1.2.48). Catalysed by threonine aldolase: K6119_03345.
* L-Homoserine <=> L-Aspartate 4-semialdehyde. L-Homoserine + NAD+ <=> L-Aspartate 4-semialdehyde + NADH + H+ (R01773, EC 1.1.1.3). Catalysed by homoserine dehydrogenase: K6119_01520.
* L-Homoserine <=> L-Aspartate 4-semialdehyde. L-Homoserine + NADP+ <=> L-Aspartate 4-semialdehyde + NADPH + H+ (R01775, EC 1.1.1.3). Catalysed by homoserine dehydrogenase: K6119_01520.
* L-Homoserine <=> O-Succinyl-L-homoserine. Succinyl-CoA + L-Homoserine <=> CoA + O-Succinyl-L-homoserine (R01777, EC 2.3.1.46). Catalysed by homoserine O-acetyltransferase/O-succinyltransferase: metX (K6119_01515).
* LL-2,6-Diaminoheptanedioate <=> meso-2,6-Diaminoheptanedioate (R02735, EC 5.1.1.7). Catalysed by diaminopimelate epimerase: K6119_19170.
* meso-2,6-Diaminoheptanedioate <=> L-Lysine. meso-2,6-Diaminoheptanedioate <=> L-Lysine + CO2 (R00451, EC 4.1.1.20). Catalysed by diaminopimelate decarboxylase: lysA (K6119_16925).
* D-Allose 6-phosphate <=> D-Allulose 6-phosphate (R09030, EC 5.3.1.6). Catalysed by ribose 5-phosphate isomerase B: rpiB.
* 3-Hydroxy-3-(4-methylpent-3-en-1-yl)glutaryl-CoA <=> 7-Methyl-3-oxo-6-octenoyl-CoA. 3-Hydroxy-3-(4-methylpent-3-en-1-yl)glutaryl-CoA <=> 7-Methyl-3-oxo-6-octenoyl-CoA + Acetate (R08090, EC 4.1.3.4). Catalysed by hydroxymethylglutaryl-CoA lyase: K6119_05375.
* 7-Methyl-3-oxo-6-octenoyl-CoA <=> 5-Methylhex-4-enoyl-CoA + Acetyl-CoA. 7-Methyl-3-oxo-6-octenoyl-CoA + CoA <=> 5-Methylhex-4-enoyl-CoA + Acetyl-CoA (R08091, EC 2.3.1.16). Catalysed by acetyl-CoA acyltransferase: K6119_05595.
* 5-Methyl-3-oxo-4-hexenoyl-CoA <=> 3-Methylcrotonyl-CoA. 5-Methyl-3-oxo-4-hexenoyl-CoA + CoA <=> 3-Methylcrotonyl-CoA + Acetyl-CoA (R08095, EC 2.3.1.16). Catalysed by acetyl-CoA acyltransferase: K6119_05595.
* O-Phospho-L-serine <=> 3-Phosphonooxypyruvate. O-Phospho-L-serine + 2-Oxoglutarate <=> 3-Phosphonooxypyruvate + L-Glutamate (R04173, EC 2.6.1.52). Catalysed by phosphoserine aminotransferase: serC (K6119_04450).
* 2,3,4,5-Tetrahydrodipicolinate <=> (2S,4S)-4-Hydroxy-2,3,4,5-tetrahydrodipicolinate. 2,3,4,5-Tetrahydrodipicolinate + NAD+ + H2O <=> (2S,4S)-4-Hydroxy-2,3,4,5-tetrahydrodipicolinate + NADH + H+ (R04198, EC 1.17.1.8). Catalysed by 4-hydroxy-tetrahydrodipicolinate reductase: dapB (K6119_18080).
* 2,3,4,5-Tetrahydrodipicolinate <=> (2S,4S)-4-Hydroxy-2,3,4,5-tetrahydrodipicolinate. 2,3,4,5-Tetrahydrodipicolinate + NADP+ + H2O <=> (2S,4S)-4-Hydroxy-2,3,4,5-tetrahydrodipicolinate + NADPH + H+ (R04199, EC 1.17.1.8). Catalysed by 4-hydroxy-tetrahydrodipicolinate reductase: dapB.
* 2,3,4,5-Tetrahydrodipicolinate <=> N-Succinyl-2-L-amino-6-oxoheptanedioate. Succinyl-CoA + 2,3,4,5-Tetrahydrodipicolinate + H2O <=> CoA + N-Succinyl-2-L-amino-6-oxoheptanedioate (R04365, EC 2.3.1.117). Catalysed by 2,3,4,5-tetrahydropyridine-2,6-dicarboxylate N-succinyltransferase: K6119_18305.
* Benzoylacetyl-CoA <=> Benzoyl-CoA. Benzoylacetyl-CoA + CoA <=> Benzoyl-CoA + Acetyl-CoA (R05506, EC 2.3.1.16). Catalysed by acetyl-CoA acyltransferase: K6119_05595.
* 3,24-Dioxocholest-4-en-26-oyl-CoA <=> 3-Oxochol-4-en-24-oyl-CoA. 3,24-Dioxocholest-4-en-26-oyl-CoA + CoA <=> 3-Oxochol-4-en-24-oyl-CoA + Propanoyl-CoA (R13467, EC 2.3.1.16). Catalysed by acetyl-CoA acyltransferase: K6119_05595.
* 3,22-Dioxochol-4-en-24-oyl-CoA <=> 3-Oxopregnene-20-carboxyl-CoA. 3,22-Dioxochol-4-en-24-oyl-CoA + CoA <=> 3-Oxopregnene-20-carboxyl-CoA + Acetyl-CoA (R13471, EC 2.3.1.16). Catalysed by acetyl-CoA acyltransferase: K6119_05595.
* 3-[(3aS,4S,5R,7aS)-5-Hydroxy-7a-methyl-1-oxooctahydro-1H-inden-4-yl]-3-oxopropanoyl-CoA <=> (3aS,4S,5R,7aS)-5-Hydroxy-7a-methyl-1-oxooctahydro-1H-indene-4-carboxyl-CoA + Acetyl-CoA. 3-[(3aS,4S,5R,7aS)-5-Hydroxy-7a-methyl-1-oxooctahydro-1H-inden-4-yl]-3-oxopropanoyl-CoA + CoA <=> (3aS,4S,5R,7aS)-5-Hydroxy-7a-methyl-1-oxooctahydro-1H-indene-4-carboxyl-CoA + Acetyl-CoA (R13479, EC 2.3.1.16). Catalysed by acetyl-CoA acyltransferase: K6119_05595.
* 9-Carboxy-6-methyl-3,7-dioxononanoyl-CoA <=> 7-Carboxy-4-methyl-5-oxoheptanoyl-CoA. 9-Carboxy-6-methyl-3,7-dioxononanoyl-CoA + CoA <=> 7-Carboxy-4-methyl-5-oxoheptanoyl-CoA + Acetyl-CoA (R13483, EC 2.3.1.16). Catalysed by acetyl-CoA acyltransferase: K6119_05595.

Modules complete in this genome:
* Pentose phosphate pathway, non-oxidative phase, fructose-6P => ribose-5P (M00007)
